One subsystem of A_odontolyticus (behzadk/ParaGEM), a genome-scale metabolic model of an organism or community that the file does not name: 3 reactions and 2 genes.
The model file names no subsystems; reactions are grouped by the subsystem or pathway that their identifiers have in BiGG, VMH, KEGG or MetaCyc, so a group may be only a fragment of its pathway.

- FMN + H+ + NADPH -> NADP+ + Flavin mononucleotide reduced in the cytosol. FMN reductase  NADPH dependent, encoded by EDN80362_1.
- 4 H+ [cytosol] + 0.5 O2 [cytosol] + Menaquinol 7 [cytosol] -> H2O [cytosol] + 4 H+ [extracellular space] + Menaquinone 7 [cytosol]. Menauinol oxidase  72 protons, no gene assigned.
- H+ + NADH + Menaquinone 7 -> NAD+ + Menaquinol 7 in the cytosol. NADH dehydrogenase  Menaquinone 7  no proton, encoded by EDN81188_1.

Subsystem: Membrane bioenergetics